Sulfur metabolism - Staphylococcus aureus subsp. aureus T0131 (MRSA)
KEGG pathway sut00920
Organism: Staphylococcus aureus subsp. aureus T0131 (MRSA) (Prokaryotes > Bacteria > Bacilli > Staphylococcus)
The steps and any description are KEGG's general ones. This genome's genes are matched to them by orthology.
Class: Metabolism > Energy metabolism

[Cysteine biosynthesis, serine => cysteine (module M00021, complete in this genome)]
(1) L-Serine => O-Acetyl-L-serine. L-Serine + Acetyl-CoA <=> O-Acetyl-L-serine + CoA (R00586, EC 2.3.1.30). Catalysed by serine O-acetyltransferase: SAT0131_00581.
(2) O-Acetyl-L-serine + Hydrogen sulfide => L-Cysteine. O-Acetyl-L-serine + Hydrogen sulfide <=> L-Cysteine + Acetate (R00897, EC 2.5.1.47). Catalysed by cysteine synthase: SAT0131_00560.

[Further reactions]
  Sulfite <=> Hydrogen sulfide. Hydrogen sulfide + 3 NADP+ + 3 H2O <=> Sulfite + 3 NADPH + 3 H+ (R00858, EC 1.8.1.2). Catalysed by sulfite reductase (NADPH) flavoprotein alpha-component: SAT0131_02855.
  3'-Phosphoadenylyl sulfate => Adenylyl sulfate. 3'-Phosphoadenylyl sulfate + H2O <=> Adenylyl sulfate + Orthophosphate (R00508, EC 3.1.3.7). Catalysed by bifunctional oligoribonuclease and PAP phosphatase NrnA: SAT0131_01807.
  O-Succinyl-L-homoserine + Hydrogen sulfide => Succinate + L-Homocysteine. O-Succinyl-L-homoserine + Hydrogen sulfide <=> L-Homocysteine + Succinate (R01288, EC 2.5.1.48). Catalysed by cystathionine gamma-synthase: SAT0131_00366.
  L-Homocysteine => Hydrogen sulfide. L-Homocysteine + H2O <=> Hydrogen sulfide + Ammonia + 2-Oxobutanoate (R01283, EC 4.4.1.2). Catalysed by cystathionine gamma-lyase / homocysteine desulfhydrase: SAT0131_00500.
  Thiosulfate => Sulfite. Thiosulfate + Cyanide ion <=> Sulfite + Thiocyanate (R01931, EC 2.8.1.1). Catalysed by thiosulfate sulfurtransferase: SAT0131_00038.
  L-Homoserine => O-Succinyl-L-homoserine. Succinyl-CoA + L-Homoserine <=> CoA + O-Succinyl-L-homoserine (R01777, EC 2.3.1.46). Catalysed by homoserine O-acetyltransferase/O-succinyltransferase: SAT0131_00014.
  Alkanesulfonate => Sulfite. Alkanesulfonate + Reduced FMN + Oxygen <=> Aldehyde + FMN + Sulfite + H2O (R07210, EC 1.14.14.5). Catalysed by FMN reductase: SAT0131_00344.
  Methanesulfonic acid => Sulfite. Methanesulfonic acid + Reduced FMN + Oxygen <=> FMN + Sulfite + H2O + Formaldehyde (R10206, EC 1.14.14.34, 1.14.14.5). Catalysed by FMN reductase: SAT0131_00344.

[Modules complete in this genome]
  Cysteine biosynthesis, serine => cysteine (M00021)
